Glyoxylate Metabolism in an organism or community that the file does not name
Subsystem of P3_B4 (Mvgnu/glyclact), a genome-scale metabolic model of an organism or community that the file does not name. It holds 4 reactions and 3 genes.
The model file names no subsystems; reactions are grouped by the subsystem or pathway that their identifiers have in BiGG, VMH, KEGG or MetaCyc, so a group may be only a fragment of its pathway.

reaction | equation | compartment | EC | gene rule | PMID
Dehydroglycine Hydratase | Dehydroglycine + H2O + H+ → Glyoxylate + Ammonium | cytosol | - | none (spontaneous) | -
Glycolate dehydrogenase (NAD) | Glyoxylate + H+ + NADH → Glycolate + NAD+ | cytosol | 1.1.1.26, 1.1.1.29, 1.1.1.79 | IMMFLOJA_00080 or IMMFLOJA_05745 | -
Glycolate dehydrogenase (NADP) | Glyoxylate + H+ + NADPH → Glycolate + NADP+ | cytosol | 1.1.1.79 | IMMFLOJA_05745 | -
Glycerate kinase | ATP + (R)-Glycerate → 3-Phospho-D-glycerate + ADP + H+ | cytosol | 2.7.1.31 | IMMFLOJA_05096 | -

Genes: IMMFLOJA_05096, IMMFLOJA_00080, IMMFLOJA_05745